One subsystem of AGORA2 Corynebacterium casei UCMA 3821, a genome-scale metabolic model of Corynebacterium casei UCMA 3821, version 2.01: 9 reactions and 12 genes.

1. Carbamoyl-Phosphate Synthase (Glutamine-Hydrolysing), EC 6.3.5.5
   2 ATP + L-glutamine + Water + Bicarbonate => 2 ADP + Carbamoyl phosphate + L-glutamate + 2 proton + hydrogenphosphate  (cytosol)
   Genes: CCAS_RS02020 and CCAS_RS02015

2. aspartate carbamoyltransferase, EC 2.1.3.2
   L-aspartate + Carbamoyl phosphate => N-Carbamoyl-L-aspartate + proton + hydrogenphosphate  (cytosol)
   Genes: CCAS_RS02005

3. Dihydroorotase, EC 3.5.2.3
   (S)-dihydroorotate + Water <=> N-Carbamoyl-L-aspartate + proton  (cytosol)
   Genes: CCAS_RS02010

4. CTP Synthase (Glutamine), EC 6.3.4.2
   ATP + L-glutamine + Water + UTP => ADP + CTP + L-glutamate + 2 proton + hydrogenphosphate  (cytosol)
   Genes: CCAS_RS03525

5. dihydoorotic acid dehydrogenase (quinone8), EC 1.3.5.2
   (S)-dihydroorotate + Ubiquinone-8 => Orotate + Ubiquinol-8  (cytosol)
   Genes: CCAS_RS13330

6. Orotidine-5-phosphate pyrophosphate phosphoribosyltransferase, EC 2.4.2.10
   Orotate + 5-Phospho-alpha-D-ribose 1-diphosphate => Orotidine 5-phosphate + Diphosphate  (cytosol)
   Genes: CCAS_RS07615

7. Orotidine-5-Phosphate Decarboxylase, EC 4.1.1.23
   proton + Orotidine 5-phosphate => Carbon dioxide + UMP  (cytosol)
   Genes: CCAS_RS02025

8. dihydroorotic acid (menaquinone-8), EC 1.3.5.2
   (S)-dihydroorotate + Menaquinone 8 => Menaquinol 8 + Orotate  (cytosol)
   Genes: CCAS_RS13330

9. yUMP synthetase, EC 4.2.1.70
   alpha-D-Ribose 5-phosphate + uracil <=> Water + Pseudouridine 5-phosphate  (cytosol)
   Genes: (CCAS_RS02725 and CCAS_RS10990) or (unknown gene and CCAS_RS02125 and CCAS_RS01975 and unknown genes

Genes: CCAS_RS02005, CCAS_RS02020, CCAS_RS02015, CCAS_RS03525, CCAS_RS13330, CCAS_RS02010, CCAS_RS02025, CCAS_RS07615, CCAS_RS02725, CCAS_RS10990, CCAS_RS02125, CCAS_RS01975

Subsystem: Pyrimidine synthesis